One subsystem of Path2Models BMID000000142619, a genome-scale metabolic model of Mycobacterium smegmatis JS623: 2 reactions and 5 genes.
The model assigns no subsystems; reactions are grouped by the KEGG pathway of their KEGG reaction, so a group may be only a fragment of its pathway. Arrows are two-way because the pipeline did not curate directions.

- H2O + lactosyl-N-acylsphingosine <-> D-galactosyl-N-acylsphingosine + D-galactopyranose in the intracellular. Digalactosylceramide galactohydrolase (EC 3.2.1.22), encoded by Mycsm_05489.
- 2 H(+) + D-galactosyl-N-acylsphingosine + sulfate <-> galactosylceramide sulfate + H2O in the intracellular. Sulfatide sulfohydrolase (EC 3.1.6.1, 3.1.6.8), encoded by Mycsm_01018 or Mycsm_01637 or Mycsm_04044 or Mycsm_05048.

Genes: Mycsm_05489, Mycsm_01018, Mycsm_01637, Mycsm_04044, Mycsm_05048

Subsystem: Sphingolipid metabolism